Pathway: Glycerolipid metabolism - Novosphingobium sp. THN1
KEGG pathway not00561
Organism: Novosphingobium sp. THN1 (Prokaryotes > Bacteria > Alphaproteobacteria > Novosphingobium)
The steps and any description are KEGG's general ones. This genome's genes are matched to them by orthology.
Only part of this genome's gene assignments is listed here.
Class: Metabolism > Lipid metabolism

[Reactions]
  1-Acyl-sn-glycerol 3-phosphate => Phosphatidate. Phosphatidate + CoA <=> 1-Acyl-sn-glycerol 3-phosphate + Acyl-CoA (R02241, EC 2.3.1.51). Catalysed by 1-acyl-sn-glycerol-3-phosphate acyltransferase: C7W88_07005.
  Glycerol => sn-Glycerol 3-phosphate. ATP + Glycerol <=> ADP + sn-Glycerol 3-phosphate (R00847, EC 2.7.1.30). Catalysed by glycerol kinase: glpK (C7W88_00360), glpK (C7W88_19560).
  Acyl phosphate + sn-Glycerol 3-phosphate => 1-Acyl-sn-glycerol 3-phosphate. Acyl phosphate + sn-Glycerol 3-phosphate <=> 1-Acyl-sn-glycerol 3-phosphate + Orthophosphate (R12241, EC 2.3.1.275). Catalysed by acyl phosphate:glycerol-3-phosphate acyltransferase: plsY (C7W88_11805).
  Digalactosyl-diacylglycerol => 1,2-Diacyl-3-beta-D-galactosyl-sn-glycerol. Digalactosyl-diacylglycerol + H2O <=> 1,2-Diacyl-3-beta-D-galactosyl-sn-glycerol + D-Galactose (R04470, EC 3.2.1.22). Catalysed by alpha-galactosidase: C7W88_12265, C7W88_19825.
  1,2-Diacyl-sn-glycerol => 1,2-Diacyl-3-alpha-D-glucosyl-sn-glycerol. UDP-glucose + 1,2-Diacyl-sn-glycerol <=> UDP + 1,2-Diacyl-3-alpha-D-glucosyl-sn-glycerol (R10850, EC 2.4.1.337). Catalysed by 1,2-diacylglycerol 3-alpha-glucosyltransferase/glucuronosyltransferase: C7W88_11490.
  D-Glyceraldehyde <=> D-Glycerate. D-Glyceraldehyde + NAD+ + H2O <=> D-Glycerate + NADH + H+ (R01752, EC 1.2.1.3). Catalysed by aldehyde dehydrogenase (NAD+): C7W88_02945, C7W88_09635, C7W88_15340, C7W88_20095.
  Acyl-[acyl-carrier protein] => Acyl phosphate. Acyl-[acyl-carrier protein] + Orthophosphate <=> Acyl phosphate + Acyl-carrier protein (R12240, EC 2.3.1.274). Catalysed by phosphate acyltransferase: C7W88_14820.
